One subsystem of 3B05 (sirno/niche_expansion_data), a genome-scale metabolic model of an organism or community that the file does not name: 5 reactions and 2 genes.
The model file names no subsystems; reactions are grouped by the subsystem or pathway that their identifiers have in BiGG, VMH, KEGG or MetaCyc, so a group may be only a fragment of its pathway.

reaction | equation | compartment | EC | gene rule | PMID
Gamma glutamyltransferase | Reduced glutathione + H2O <=> Cys-Gly + L-Glutamate | extracellular space | 3.4.19, 3.4.19.13 | SEED_fig_75687_3_peg_1187 | -
L methionine R oxide reductase  trdrd | Reduced thioredoxin + L methionine R oxide => H2O + L-Methionine + Oxidized thioredoxin | cytosol | - | - | -
L methionine S oxide reductase  H2O2 | Hydrogen peroxide + L-Methionine => H2O + L Methionine S oxide | cytosol | - | SEED_fig_75687_3_peg_3425 | -
L methionine S oxide reductase  trdrd | Reduced thioredoxin + L Methionine S oxide => H2O + L-Methionine + Oxidized thioredoxin | cytosol | 1.8.4.13, 1.8.4.14 | SEED_fig_75687_3_peg_3425 | -
Sulfinoalanine decarboxylase | L-Cysteate => CO2 + Taurine | cytosol | 4.1.1.15, 4.1.1.29 | - | -

Subsystem: Amino acids and related molecules